PST_pao1_temp_biomass_v3 (gregmedlock/psy_recon): beta-Alanine metabolism
Organism: an organism or community that the file does not name
3 reactions and 4 genes.
The model file names no subsystems; reactions are grouped by the subsystem or pathway that their identifiers have in BiGG, VMH, KEGG or MetaCyc, so a group may be only a fragment of its pathway.

1. 3-Oxopropanoate:NAD+ oxidoreductase (decarboxylating, CoA-acetylating) (rxn00501_c0), EC 1.2.1.18, 1.2.1.27
   NAD + CoA + 3-Oxopropanoate <-> NADH + CO2 + Acetyl-CoA  (cytosol)
   Genes: PSPTO_0782 or PSPTO_0775

2. L-Alanine:3-oxopropanoate aminotransferase (rxn00656_c0), EC 2.6.1.18
   L-Alanine + 3-Oxopropanoate <-> Pyruvate + beta-Alanine  (cytosol)
   Genes: PSPTO_0774

3. (R)-Pantoate:beta-alanine ligase (AMP-forming) (rxn01791_c0), EC 6.3.2.1
   ATP + beta-Alanine + Pantoate -> PPi + AMP + 2 H+ + PAN  (cytosol)
   Genes: PSPTO_0960